AGORA2 Mycoplasma hyopneumoniae 7448: Starch and sucrose metabolism
Organism: Mycoplasma hyopneumoniae 7448
3 reactions and 3 genes.
Reactions are grouped by the subsystem they have in other AGORA2 strains.

1. 3 phospho D glyceroyl phosphate alpha D glucose 1 phosphate 6 phosphotransferase
   3-Phospho-D-glyceroyl phosphate + D-Glucose 1-phosphate <-> 3-Phospho-D-glycerate + Alpha-D-Glucose 1,6-bisphosphate  (cytoplasm)
   Genes: MHP7448_RS00630

2. Sucrose:sucrose 1F-beta-D-fructosyltransferase
   2 Sucrose <-> 1F-beta-D-Fructosylsucrose + D-glucose  (cytoplasm)
   Genes: WP_011290216.1 or MHP7448_RS02165

3. alpha,alpha-trehalose-phosphate synthase (UDP-forming), EC 2.4.1.15
   D-Glucose 6-phosphate + UDPglucose -> proton + alpha,alpha-Trehalose 6-phosphate + UDP  (cytoplasm)

Genes: MHP7448_RS00630, WP_011290216.1, MHP7448_RS02165